868129.3 (emmamglass/ProbioticsAndWomensHealth): Glycerolipid metabolism
Organism: Prevotella bivia DSM 20514
4 reactions and 6 genes.
The model file names no subsystems; reactions are grouped by the subsystem or pathway that their identifiers have in BiGG, VMH, KEGG or MetaCyc, so a group may be only a fragment of its pathway.
Gene identifiers with a prefix, such as vhl:BME96_16500, appear to be sequence matches in KEGG and can belong to other species.

1. Phosphatidylglycerol:Membrane-Derived-Oligosaccharide-D-Glucose Glycerophosphotransferase (rxn06850_c), EC 2.7.8.20
   Diglucosyl-diacylglycerol + Phosphatidylglycerol <=> Glycerophosphoglycoglycerolipid + 1,2-Diacyl-sn-glycerol  (cytosol)
   Genes: vhl:BME96_16500 or emar:D1013_12115 or cbut:ATN24_09185

2. UDPglucose:1,2-diacylglycerol 3-D-glucosyltransferase (rxn06219_c), EC 2.4.1.157, 2.4.1.336
   1,2-Diacyl-sn-glycerol + UDP-glucose <=> Glcbeta1->3acyl2Gro + UDP  (cytosol)
   Genes: mpz:Marpi_0366

3. ATP:1,2-diacylglycerol 3-phosphotransferase (rxn06139_c), EC 2.7.1.107
   ATP + 1,2-Diacyl-sn-glycerol <=> 1,2-diacyl-sn-glycerol 3-phosphate + ADP + H+  (cytosol)
   Genes: pje:CRM71_04465

4. ATP:glycerol 3-phosphotransferase (rxn00615_c), EC 2.7.1.30
   ATP + Glycerol <=> ADP + H+ + Glycerol-3-phosphate  (cytosol)
   Genes: pdn:HMPREF9137_0393